Peptidoglycan biosynthesis in Bacteroides oleiciplenus (metagenomic species pangenome msp_1578c)
Subsystem of Gut microbiome atlas model msp_1578c, a genome-scale metabolic model of Bacteroides oleiciplenus (metagenomic species pangenome msp_1578c). It holds 7 reactions.
The model file names no subsystems; reactions are grouped by the subsystem or pathway that their identifiers have in BiGG, VMH, KEGG or MetaCyc, so a group may be only a fragment of its pathway.

1. ATP:undecaprenol phosphotransferase (rxn03900), EC 2.7.1.66
   ATP + Undecaprenol → ADP + Undecaprenylphosphate  (cytosol)

2. UDPMurAc(oyl-L-Ala-D-gamma-Glu-L-Lys-D-Ala-D-Ala):undecaprenyl- (rxn03903), EC 2.7.8.13
   Undecaprenylphosphate + UDPMurAc(oyl-L-Ala-D-gamma-Glu-L-Lys-D-Ala-D-Ala) ⇌ UMP + MurAc(oyl-L-Ala-D-gamma-Glu-L-Lys-D-Ala-D-Ala)-diphospho- undecaprenol  (cytosol)

3. UDPMurAc(oyl-L-Ala-D-gamma-Glu-L-Lys-D-Ala-D-Ala):undecaprenyl- (rxn03904), EC 2.7.8.13
   Undecaprenylphosphate + UDP-N-acetylmuramoyl-L-alanyl-D-glutamyl-6-carboxy-L-lysyl-D-alanyl- D-alanine ⇌ UMP + Undecaprenyl-diphospho-N-acetylmuramoyl-L-alanyl-D-glutamyl-meso-2-6-diaminopimeloyl-D-alanyl-D-alanine  (cytosol)

4. UDP-N-acetylglucosamine-N-acetylmuramyl-(pentapeptide)pyrophosphoryl-undecaprenol N-acetylglucosamine transferase (rxn03408), EC 2.4.1.227
   UDP-N-acetylglucosamine + Undecaprenyl-diphospho-N-acetylmuramoyl-L-alanyl-D-glutamyl-meso-2-6-diaminopimeloyl-D-alanyl-D-alanine ⇌ UDP + Undecaprenyl-diphospho-N-acetylmuramoyl--N-acetylglucosamine-L-ala-D-glu-meso-2-6-diaminopimeloyl-D-ala-D-ala  (cytosol)

5. UDP-N-acetylglucosamine-N-acetylmuramyl-(pentapeptide)pyrophosphoryl-undecaprenol N-acetylglucosamine transferase (rxn03933), EC 2.4.1.227
   UDP-N-acetylglucosamine + MurAc(oyl-L-Ala-D-gamma-Glu-L-Lys-D-Ala-D-Ala)-diphospho- undecaprenol ⇌ UDP + Undecaprenyl-diphospho-N-acetylmuramoyl-(N-acetylglucosamine)-L-alanyl-gamma-D-glutamyl-L-lysyl-D-alanyl-D-alanine  (cytosol)

6. Undecaprenyl-diphospho-N-acetylmuramoyl-(N-acetylglucosamine)- (rxn03407), EC 6.3.1.2
   ATP + NH3 + Undecaprenyl-diphospho-N-acetylmuramoyl-(N-acetylglucosamine)-L-alanyl-gamma-D-glutamyl-L-lysyl-D-alanyl-D-alanine → ADP + Phosphate + H+ + Undecaprenyl-diphospho-N-acetylmuramoyl-(N-acetylglucosamine)-L-alanyl-D-isoglutaminyl-L-lysyl-D-alanyl-D-alanine  (cytosol)

7. Undecaprenyl-diphosphate phosphohydrolase (rxn03901), EC 3.6.1.27
   H2O + Bactoprenyl diphosphate → Phosphate + H+ + Undecaprenylphosphate  (cytosol)